Butanoate metabolism in Listeria grayi DSM 20601
Subsystem of Listeria_grayi_DSM_20601 (opencobra/cobratoolbox), a genome-scale metabolic model of Listeria grayi DSM 20601. It holds 4 reactions and 2 genes.

1. acetolactate decarboxylase, EC 4.1.1.5
   (S)-2-Acetolactate + H+ → (R)-Acetoin + CO2  (cytosol)
   Genes: 525367.9.peg.1661

2. acetoin dehydrogenase complex
   (R)-Acetoin + CoA + NAD+ ⇌ acetaldehyde + Acetyl-CoA + H+ + NADH  (cytosol)

3. succinate-semialdehyde dehydrogenase (NAD), reversible
   H2O + NAD+ + Succinic semialdehyde ⇌ 2 H+ + NADH + Succinate  (cytosol)
   Genes: 525367.9.peg.935

4. succinate-semialdehyde dehydrogenase (NADP), reversible
   H2O + NADP+ + Succinic semialdehyde ⇌ 2 H+ + NADPH + Succinate  (cytosol)
   Genes: 525367.9.peg.935

Genes: 525367.9.peg.1661, 525367.9.peg.935